MJR8396C (wtscott31/megasphaera-mjr8396c-gem): sucrose degradation III (sucrose invertase)
Organism: an organism or community that the file does not name
5 reactions and 2 genes.

1. D-glucose-6-phosphate aldose-ketose-isomerase (rxn00558_c0), EC 5.3.1.9
   D-glucose-6-phosphate <=> D-fructose-6-phosphate  (cytosol)
   Genes: KQ958166_1_30
   KEGG R00771; MetaNetX MNXR106678

2. beta-D-Glucose 6-phosphate ketol-isomerase (rxn02380_c0), EC 5.3.1.9
   beta-D-Glucose 6-phosphate <=> D-fructose-6-phosphate  (cytosol)
   Genes: KQ958166_1_30

3. sucrose glucohydrolase (rxn00575_c0), EC 3.2.1.20
   H2O + Sucrose => D-Glucose + D-Fructose  (cytosol)
   Genes: KQ958143_1_77
   KEGG R00801, R06087; MetaNetX MNXR104638

4. alpha-D-Glucose 6-phosphate ketol-isomerase (rxn01977_c0), EC 5.3.1.9
   D-glucose-6-phosphate <=> beta-D-Glucose 6-phosphate  (cytosol)
   Genes: KQ958166_1_30

5. alpha-D-Glucose 6-phosphate ketol-isomerase (rxn15364_c0), EC 5.3.1.9
   6-O-phosphonato-alpha-D-glucopyranose <=> 6-O-phosphonato-beta-D-fructofuranose  (cytosol)
   Genes: KQ958166_1_30